Model Exported from COBRA Toolbox (LucianaMartins26/DielModels): Glutamate metabolism
Organism: Arabidopsis thaliana
29 reactions and 31 genes.

1. alanine aminotransferase, putative (R00258_p), EC 2.6.1.2
   2-Oxoglutarate_p + L-Alanine <-> L-Glutamate_p + Pyruvate_p  (unknownCompartment6)
   Genes: AOAT2

2. glutamate-ammonia ligase (EC 6.3.1.2) precursor, chloroplast (clone lambdaAtgsl1) (pir||S18600); chloroplast and mitochondrial (R00253_p)
   ATP_p + L-Glutamate_p + NH3_p -> ADP_p + L-Glutamine_p + Orthophosphate_p  (unknownCompartment6)
   Genes: GLN1;5 or GLN1.3 or GS2 or GSR 1

3. glutamate synthase, NADH-dependent glutamate synthase, located in plastid (R00093_p), EC 1.4.1.14
   2-Oxoglutarate_p + H+_p + L-Glutamine_p + NADH -> 2 L-Glutamate_p + NAD+  (unknownCompartment6)
   Genes: GLT1 Closed in the default model.

4. aspartate aminotransferase, chloroplast (transaminase A/Asp3) (R00355_p), EC 2.6.1.1
   2-Oxoglutarate_p + L-Aspartate <-> L-Glutamate_p + Oxaloacetate_p  (unknownCompartment6)
   Genes: ASP4 or ASP1 or ASP5 or ASP3 or ASP2

5. succinate-semialdehyde dehydrogenase (SSADH1) (R00713_c), EC 1.2.1.24
   H2O_c + NAD+ + Succinate semialdehyde <-> H+_c + NADH + Succinate_c  (unknownCompartment3)

6. glutamate synthase [NADH], chloroplast, putative (R00114_c), EC 1.4.1.13
   2-Oxoglutarate_c + H+_c + L-Glutamine_c + NADPH -> 2 L-Glutamate_c + NADP+  (unknownCompartment3)
   Genes: GLT1 Closed in the default model.

7. glutamate dehydrogenase, putative (R00243_c), EC 1.4.1.2, 1.4.1.3
   H2O_c + L-Glutamate_c + NAD+ -> 2-Oxoglutarate_c + H+_c + NADH + NH3_c  (unknownCompartment3)
   Genes: GDH3 or GDH2 or GDH1

8. alanine aminotransferase, putative (R00258_c), EC 2.6.1.2
   2-Oxoglutarate_c + L-Alanine_c <-> L-Glutamate_c + Pyruvate_c  (unknownCompartment3)
   Genes: AOAT2

9. glutamine synthetase, putative, cytosolic (R00253_c), EC 6.3.1.2
   ATP_c + L-Glutamate_c + NH3_c <-> ADP_c + L-Glutamine_c + Orthophosphate_c  (unknownCompartment3)
   Genes: GLN1;5 or GLN1.3 or GS2 or GSR 1

10. Carbon-dioxide:ammonia ligase (R00149_c), EC 6.3.4.16
   2 ATP_c + CO2_c + H2O_c + NH3_c <-> 2 ADP_c + Carbamoyl phosphate + Orthophosphate_c  (unknownCompartment3)
   Genes: CARB

11. carbon-nitrogen hydrolase family protein (R00257_c), EC 6.3.5.1
   ATP_c + Deamino-NAD+ + H2O_c + L-Glutamine_c -> AMP_c + L-Glutamate_c + NAD+ + Pyrophosphate_c  (unknownCompartment3)
   Genes: AT1G55090

12. glutamate decarboxylase 2 (GAD 2) (R00261_c), EC 4.1.1.15, 4.1.1.19
   L-Glutamate_c -> 4-Aminobutanoate + CO2_c  (unknownCompartment3)
   Genes: GAD3 or ADC1 or GAD5 or ADC2 or GAD

13. aspartate aminotransferase, cytoplasmic isozyme 2 / transaminase A (ASP4) (R00355_c), EC 2.6.1.1
   2-Oxoglutarate_c + L-Aspartate_c <-> L-Glutamate_c + Oxaloacetate_c  (unknownCompartment3)
   Genes: ASP4 or ASP1 or ASP5 or ASP3 or ASP2

14. glucosamine--fructose-6-phosphate aminotransferase [isomerizing], putative / hexosephosphate aminotransferase, putative / glucosamine-6-phosphate synthase, putative / D-fructose-6-phosphate amidotransferase, putative / GLCN6P synthase, putative (R00768_c), EC 2.6.1.16
   D-Fructose 6-phosphate + L-Glutamine_c <-> D-Glucosamine 6-phosphate + L-Glutamate_c  (unknownCompartment3)

15. GCN5-related N-acetyltransferase (GNAT) family (R02058_c), EC 2.3.1.4
   Acetyl-CoA + D-Glucosamine 6-phosphate <-> CoA_c + N-Acetyl-D-glucosamine 6-phosphate  (unknownCompartment3)
   Genes: GNA1

16. glutamate-cysteine ligase / gamma-glutamylcysteine synthetase (GSH1) (R00894_c), EC 6.3.2.2
   ATP_c + L-Cysteine + L-Glutamate_c -> ADP_c + Orthophosphate_c + gamma-L-Glutamyl-L-cysteine  (unknownCompartment3)

17. glutathione synthetase (GSH2) (R00497_c), EC 6.3.2.3
   ATP_c + Glycine_c + gamma-L-Glutamyl-L-cysteine -> ADP_c + Glutathione + Orthophosphate_c  (unknownCompartment3)
   Genes: GSH2

18. glutathione reductase, putative (R00115_c), EC 1.8.1.7
   2 Glutathione + NADP+ <-> H+_c + NADPH + Oxidized glutathione  (unknownCompartment3)
   Genes: GR

19. glutamate-tRNA ligase (glutamyl-tRNA synthetase) (GluRS), putative (R05578_c), EC 6.1.1.24
   ATP_c + L-Glutamate_c + tRNA(Glu)_c -> AMP_c + L-Glutamyl-tRNA(Glu)_c + Pyrophosphate_c  (unknownCompartment3)

20. carbamoyl-phosphate synthase family protein (R00575_c), EC 6.3.5.5
   2 ATP_c + H2O_c + HCO3- + L-Glutamine_c -> 2 ADP_c + Carbamoyl phosphate + L-Glutamate_c + Orthophosphate_c  (unknownCompartment3)
   Genes: CARA

21. amidophosphoribosyltransferase / glutamine phosphoribosylpyrophosphate amidotransferase / phosphoribosyldiphosphate 5-amidotransferase (R01072_c), EC 2.4.2.14
   5-Phospho-alpha-D-ribose 1-diphosphate + H2O_c + L-Glutamine_c -> 5-Phosphoribosylamine + L-Glutamate_c + Pyrophosphate_c  (unknownCompartment3)
   Genes: ASE1 or ASE2 or ASE3

22. GMP synthase [glutamine-hydrolyzing], putative / glutamine amidotransferase, putative (R01231_c), EC 6.3.5.2
   ATP_c + H2O_c + L-Glutamine_c + Xanthosine 5'-phosphate -> AMP_c + GMP + L-Glutamate_c + Pyrophosphate_c  (unknownCompartment3)
   Genes: AT1G63660

23. glutamine-tRNA ligase, putative / glutaminyl-tRNA synthetase, putative / GlnRS, putative (R03652N_c), EC 6.1.1.18
   ATP_c + L-Glutamine_c + tRNA(Gln)_c -> AMP_c + Glutaminyl-tRNA(Gln)_c + Pyrophosphate_c  (unknownCompartment3)
   Genes: OVA9

24. Carbon-dioxide:ammonia ligase (R00149_p), EC 6.3.4.16
   2 ATP_p + CO2_p + H2O_p + NH3_p -> 2 ADP_p + Carbamoyl phosphate + Orthophosphate_p  (unknownCompartment6)
   Genes: CARB Closed in the default model.

25. glutamate dehydrogenase, putative, mitochondrial (R00243_m), EC 1.4.1.2, 1.4.1.4
   H2O_m + L-Glutamate_m + NAD+ -> 2-Oxoglutarate_m + H+_m + NADH + NH3_m  (unknownCompartment5)
   Genes: AT1G51720

26. aspartate aminotransferase, mitochondrial / transaminase A (ASP1) (R00355_m), EC 2.6.1.1
   2-Oxoglutarate_m + L-Aspartate_m <-> L-Glutamate_m + Oxaloacetate_m  (unknownCompartment5)
   Genes: ASP4 or ASP1 or ASP5 or ASP3 or ASP2

27. glutamate-ammonia ligase (EC 6.3.1.2) precursor, chloroplast (clone lambdaAtgsl1) (pir||S18600); chloroplast and mitochondrial (R00253_m)
   ATP_m + L-Glutamate_m + NH3_m -> ADP_m + L-Glutamine_m + Orthophosphate_m  (unknownCompartment5)
   Genes: GLN1;5 or GLN1.3 or GS2 or GSR 1

28. carbamoyl-phosphate synthase family protein (R00575_m), EC 6.3.5.5
   2 ATP_m + H2O_m + HCO3- + L-Glutamine_m -> 2 ADP_m + Carbamoyl phosphate + L-Glutamate_m + Orthophosphate_m  (unknownCompartment5)
   Genes: CARA

29. glutamate-tRNA ligase (glutamyl-tRNA synthetase) (GluRS), putative (R03651N_m), EC 6.1.1.24
   ATP_m + L-Glutamate_m + tRNA(Gln) -> AMP_m + L-Glutamyl-tRNA(Gln) + Pyrophosphate_m  (unknownCompartment5)